Geraniol degradation in Nitrosococcus halophilus (strain Nc4)
Subsystem of Path2Models BMID000000141133, a genome-scale metabolic model of Nitrosococcus halophilus (strain Nc4). It holds 5 reactions and 4 genes.
The model assigns no subsystems; reactions are grouped by the KEGG pathway of their KEGG reaction, so a group may be only a fragment of its pathway. Arrows are two-way because the pipeline did not curate directions.

- CoA + 5-methyl-3-oxo-4-hexenoyl-CoA ⇌ acetyl-CoA(4-) + 3-methylbut-2-enoyl-CoA in the intracellular. 3-methylcrotonyl-CoA:acetyl-CoA C-acyltransferase (EC 2.3.1.16), encoded by Nhal_2076.
- CoA + 7-methyl-3-oxooct-6-enoyl-CoA OK ⇌ acetyl-CoA(4-) + 5-methylhex-4-enoyl-CoA in the intracellular. 7-methyl-3-oxo-6-octenoyl-CoA:acetyl-CoA C-acyltransferase (EC 2.3.1.-, 2.3.1.16), encoded by Nhal_2076.
- H(+) + NADH(2-) + 5-methyl-3-oxo-4-hexenoyl-CoA ⇌ 3-hydroxy-5-methylhex-4-enoyl-CoA + NAD(+) in the intracellular. 3-hydroxy-5-methylhex-4-enoyl-CoA:NAD+ oxidoreductase (EC 1.1.1.35), encoded by Nhal_2077 or Nhal_2479.
- H2O + (2E)-5-methylhexa-2,4-dienoyl-CoA ⇌ 3-hydroxy-5-methylhex-4-enoyl-CoA in the intracellular. 3-hydroxy-5-methylhex-4-enoyl-CoA hydro-lyase (EC 4.2.1.-, 4.2.1.17), encoded by Nhal_2077 or Nhal_2479.
- 4 H(+) + acetate + 7-methyl-3-oxooct-6-enoyl-CoA OK ⇌ 4 H(+) + 3-hydroxy-3-(4-methylpent-3-en-1-yl)glutaryl-CoA(5-) in the intracellular. 3-hydroxy-3-(4-methylpent-3-en-1-yl)glutaryl-CoA acetate-lyase (7-methyl-3-oxooct-6-enoyl-CoA-forming) (EC 4.1.3.26, 4.1.3.4), encoded by Nhal_2501.